model_Tgondii (BioSystemsUM/merlinv4_paper): Biosynthesis of 12-, 14- and 16-membered macrolides
Organism: Toxoplasma gondii ME49
3 reactions and 3 genes.

reaction | equation | compartment | EC | gene rule | PMID
6 (S)-Methylmalonyl-CoA + Malonyl-CoA + 5 NADPH + 5 H+ <=> Narbonolide + 7 CoA + 7 CO2 + 5 NADP+ + 2 H2O | 5 H+ + Malonyl-CoA + 5 NADPH + 6 (S)-Methylmalonyl-CoA <-> 2 H2O + 5 NADP+ + Narbonolide + 7 CO2 + 7 CoA | inside | 2.3.1.240 | TGME49_294820 or TGME49_204560 | -
5 (S)-Methylmalonyl-CoA + Malonyl-CoA + 5 NADPH + 5 H+ <=> 10-Deoxymethynolide + 6 CoA + 6 CO2 + 5 NADP+ + 2 H2O | 5 H+ + Malonyl-CoA + 5 NADPH + 5 (S)-Methylmalonyl-CoA <-> 2 H2O + 5 NADP+ + 10-Deoxymethynolide + 6 CO2 + 6 CoA | inside | 2.3.1.239 | TGME49_294820 or TGME49_204560 | -
Propanoyl-CoA + 6 (S)-Methylmalonyl-CoA + 6 NADPH + 6 H+ <=> 6-Deoxyerythronolide B + 7 CoA + 6 CO2 + H2O + 6 NADP+ | 6 H+ + 6 NADPH + Propanoyl-CoA + 6 (S)-Methylmalonyl-CoA <-> H2O + 6-Deoxyerythronolide B + 6 NADP+ + 6 CO2 + 7 CoA | inside | 2.3.1.94 | TGME49_326200 | -